Pathway: Lipopolysaccharide biosynthesis - Serratia sp. AS13
KEGG pathway sra00540
Organism: Serratia sp. AS13 (Prokaryotes > Bacteria > Enterobacteria > Serratia)
The steps and any description are KEGG's general ones. This genome's genes are matched to them by orthology.
Class: Metabolism > Glycan biosynthesis and metabolism

Lipopolysaccharide (LPS) is the major component of the outer membrane of Gram-negative bacteria consisting of three domains: a hydrophobic anchor called lipid A, a non-repeating core oligosaccharide (OS) and a repetitive glycan polymer called O-antigen or O-polysaccharide (O-PS). The enzymes for the biosynthesis of lipid A are well conserved among Gram-negative bacterial species. The core OS connecting lipid A with O-antigen is divided into inner and outer parts. Five core types, K-12 and R1-R4, are identified in Escherichia coli, with the common inner part composed of Kdo (ketodeoxyoctulosonic acid) and Hep (heptose) residues and the outer part made of various sugar residues. O-antigen is the most variable part used for serotyping of pathogenic Escherichia coli, where about 170 types are known. All three domains are involved in toxicity, pathogenicity, antimicrobial resistance and other activities.

KDO2-lipid A biosynthesis, Raetz pathway, LpxL-LpxM type (module M00060, complete in this genome):
1. UDP-N-acetyl-alpha-D-glucosamine => UDP-3-O-(3-hydroxytetradecanoyl)-N-acetylglucosamine. (3R)-3-Hydroxytetradecanoyl-[acyl-carrier protein] + UDP-N-acetyl-alpha-D-glucosamine <=> Acyl-carrier protein + UDP-3-O-(3-hydroxytetradecanoyl)-N-acetylglucosamine (R04567, EC 2.3.1.129). Catalysed by UDP-N-acetylglucosamine acyltransferase: SerAS13_2313, SerAS13_3968.
2. UDP-3-O-(3-hydroxytetradecanoyl)-N-acetylglucosamine => UDP-3-O-(3-hydroxytetradecanoyl)-D-glucosamine. UDP-3-O-(3-hydroxytetradecanoyl)-N-acetylglucosamine + H2O <=> UDP-3-O-(3-hydroxytetradecanoyl)-D-glucosamine + Acetate (R04587, EC 3.5.1.108). Catalysed by UDP-3-O-[3-hydroxymyristoyl] N-acetylglucosamine deacetylase: SerAS13_0701.
3. UDP-3-O-(3-hydroxytetradecanoyl)-D-glucosamine => UDP-2,3-bis(3-hydroxytetradecanoyl)glucosamine. UDP-3-O-(3-hydroxytetradecanoyl)-D-glucosamine + (3R)-3-Hydroxytetradecanoyl-[acyl-carrier protein] <=> UDP-2,3-bis(3-hydroxytetradecanoyl)glucosamine + Acyl-carrier protein (R04550, EC 2.3.1.191). Catalysed by UDP-3-O-[3-hydroxymyristoyl] glucosamine N-acyltransferase: SerAS13_3970.
4. UDP-2,3-bis(3-hydroxytetradecanoyl)glucosamine => Lipid X. UDP-2,3-bis(3-hydroxytetradecanoyl)glucosamine + H2O <=> UMP + Lipid X (R04549, EC 3.6.1.54). Catalysed by UDP-2,3-diacylglucosamine hydrolase: SerAS13_1093.
5. UDP-2,3-bis(3-hydroxytetradecanoyl)glucosamine + Lipid X => Lipid A disaccharide. UDP-2,3-bis(3-hydroxytetradecanoyl)glucosamine + Lipid X <=> UDP + Lipid A disaccharide (R04606, EC 2.4.1.182). Catalysed by lipid-A-disaccharide synthase: SerAS13_3967.
6. Lipid A disaccharide => 2,3,2'3'-Tetrakis(3-hydroxytetradecanoyl)-D-glucosaminyl-1,6-beta-D-glucosamine 1,4'-bisphosphate. ATP + Lipid A disaccharide <=> ADP + 2,3,2'3'-Tetrakis(3-hydroxytetradecanoyl)-D-glucosaminyl-1,6-beta-D-glucosamine 1,4'-bisphosphate (R04657, EC 2.7.1.130). Catalysed by tetraacyldisaccharide 4'-kinase: SerAS13_1685.
7. 2,3,2'3'-Tetrakis(3-hydroxytetradecanoyl)-D-glucosaminyl-1,6-beta-D-glucosamine 1,4'-bisphosphate => 3-Deoxy-D-manno-octulosonyl-lipid IV(A). 2,3,2'3'-Tetrakis(3-hydroxytetradecanoyl)-D-glucosaminyl-1,6-beta-D-glucosamine 1,4'-bisphosphate + CMP-3-deoxy-D-manno-octulosonate <=> 3-Deoxy-D-manno-octulosonyl-lipid IV(A) + CMP (R04658, EC 2.4.99.12). Catalysed by 3-deoxy-D-manno-octulosonic-acid transferase: SerAS13_4934.
8. 3-Deoxy-D-manno-octulosonyl-lipid IV(A) => KDO2-lipid IVA. 3-Deoxy-D-manno-octulosonyl-lipid IV(A) + CMP-3-deoxy-D-manno-octulosonate <=> KDO2-lipid IVA + CMP (R05074, EC 2.4.99.13). Catalysed by 3-deoxy-D-manno-octulosonic-acid transferase: SerAS13_4934.
9. KDO2-lipid IVA => Lauroyl-KDO2-lipid IV(A). Dodecanoyl-[acyl-carrier protein] + KDO2-lipid IVA <=> Lauroyl-KDO2-lipid IV(A) + Acyl-carrier protein (R05146, EC 2.3.1.241). Catalysed by Kdo2-lipid IVA lauroyltransferase/acyltransferase: SerAS13_1830.
10. Lauroyl-KDO2-lipid IV(A) => KDO2-lipid A. Tetradecanoyl-[acp] + Lauroyl-KDO2-lipid IV(A) <=> KDO2-lipid A + Acyl-carrier protein (R05075, EC 2.3.1.243). Catalysed by lauroyl-Kdo2-lipid IVA myristoyltransferase: SerAS13_2866.

Further reactions:
  1-Dephospho-KDO2-lipid A => 1-PEtN-KDO2-lipid A. Phosphatidylethanolamine + 1-Dephospho-KDO2-lipid A <=> Diacylglycerol + 1-PEtN-KDO2-lipid A (R12202, EC 2.7.8.43). Catalysed by lipid A ethanolaminephosphotransferase: SerAS13_2146.
  Undecaprenyl phosphate alpha-L-Ara4N + 2,3,2'3'-Tetrakis(3-hydroxytetradecanoyl)-D-glucosaminyl-1,6-beta-D-glucosamine 1,4'-bisphosphate => Lipid IIA. Undecaprenyl phosphate alpha-L-Ara4N + 2,3,2'3'-Tetrakis(3-hydroxytetradecanoyl)-D-glucosaminyl-1,6-beta-D-glucosamine 1,4'-bisphosphate <=> Lipid IIA + di-trans,poly-cis-Undecaprenyl phosphate (R09773, EC 2.4.2.43). Catalysed by 4-amino-4-deoxy-L-arabinose transferase: SerAS13_2101.
  Lipid IIA => Lipid IIB. Palmitoylphosphatidylcholine + Lipid IIA <=> 2-Acyl-sn-glycero-3-phosphocholine + Lipid IIB (R12206, EC 2.3.1.251). Catalysed by lipid IVA palmitoyltransferase: SerAS13_0918.
  2,3,2'3'-Tetrakis(3-hydroxytetradecanoyl)-D-glucosaminyl-1,6-beta-D-glucosamine 1,4'-bisphosphate => Lipid IVB. Palmitoylphosphatidylcholine + 2,3,2'3'-Tetrakis(3-hydroxytetradecanoyl)-D-glucosaminyl-1,6-beta-D-glucosamine 1,4'-bisphosphate <=> 2-Acyl-sn-glycero-3-phosphocholine + Lipid IVB (R12187, EC 2.3.1.251). Catalysed by lipid IVA palmitoyltransferase: SerAS13_0918.
  Undecaprenyl phosphate alpha-L-Ara4N + Lipid IVB => Lipid IIB. Undecaprenyl phosphate alpha-L-Ara4N + Lipid IVB <=> Lipid IIB + di-trans,poly-cis-Undecaprenyl phosphate (R12207, EC 2.4.2.43). Catalysed by 4-amino-4-deoxy-L-arabinose transferase: SerAS13_2101.
  Deacyl-lipid IVA => Deacyl-lipid IVB. Palmitoylphosphatidylcholine + Deacyl-lipid IVA <=> 2-Acyl-sn-glycero-3-phosphocholine + Deacyl-lipid IVB (R12200, EC 2.3.1.251). Catalysed by lipid IVA palmitoyltransferase: SerAS13_0918.
  KDO2-lipid IVA => (9Z)-Hexadec-9-enoyl-KDO2-lipid IV(A). Hexadecenoyl-[acyl-carrier protein] + KDO2-lipid IVA <=> (9Z)-Hexadec-9-enoyl-KDO2-lipid IV(A) + Acyl-carrier protein (R10906, EC 2.3.1.242). Catalysed by KDO2-lipid IV(A) palmitoleoyltransferase: SerAS13_4530.
  (9Z)-Hexadec-9-enoyl-KDO2-lipid IV(A) => Palmitoleoyl-myristoyl-KDO2-lipid A. Tetradecanoyl-[acp] + (9Z)-Hexadec-9-enoyl-KDO2-lipid IV(A) <=> Palmitoleoyl-myristoyl-KDO2-lipid A + Acyl-carrier protein (R12197, EC 2.3.1.243). Catalysed by lauroyl-Kdo2-lipid IVA myristoyltransferase: SerAS13_2866.
  Undecaprenyl phosphate alpha-L-Ara4N + KDO2-lipid A => alpha-Kdo-(2->4)-alpha-Kdo-(2->6)-[4-P-L-Ara4N]-lipid A. KDO2-lipid A + Undecaprenyl phosphate alpha-L-Ara4N <=> alpha-Kdo-(2->4)-alpha-Kdo-(2->6)-[4-P-L-Ara4N]-lipid A + di-trans,poly-cis-Undecaprenyl phosphate (R09781, EC 2.4.2.43). Catalysed by 4-amino-4-deoxy-L-arabinose transferase: SerAS13_2101.
  KDO2-lipid A => KDO2-lipid A 1-diphosphate. di-trans,poly-cis-Undecaprenyl diphosphate + KDO2-lipid A <=> di-trans,poly-cis-Undecaprenyl phosphate + KDO2-lipid A 1-diphosphate (R11186, EC 2.7.4.29). Catalysed by Kdo2-lipid A phosphotransferase: SerAS13_3386.
  KDO2-lipid A => PEtN-KDO2-lipid A. Phosphatidylethanolamine + KDO2-lipid A <=> 1,2-Diacyl-sn-glycerol + PEtN-KDO2-lipid A (R11204, EC 2.7.8.42). Catalysed by KDO II ethanolaminephosphotransferase: SerAS13_0093, SerAS13_1802.
  KDO2-lipid A => KDO2-lipid A 1-(2-aminoethyl diphosphate). Phosphatidylethanolamine + KDO2-lipid A <=> Diacylglycerol + KDO2-lipid A 1-(2-aminoethyl diphosphate) (R11555, EC 2.7.8.43). Catalysed by lipid A ethanolaminephosphotransferase: SerAS13_2146.
  KDO2-lipid A 1-(2-aminoethyl diphosphate) => KDO2-lipid A 1,4'-bis(2-aminoethyl diphosphate). Phosphatidylethanolamine + KDO2-lipid A 1-(2-aminoethyl diphosphate) <=> Diacylglycerol + KDO2-lipid A 1,4'-bis(2-aminoethyl diphosphate) (R11557, EC 2.7.8.43). Catalysed by lipid A ethanolaminephosphotransferase: SerAS13_2146.
  KDO2-lipid A => (S)-2-Hydroxymyristate-modified lipid A. KDO2-lipid A + 2-Oxoglutarate + Oxygen <=> (S)-2-Hydroxymyristate-modified lipid A + Succinate + CO2 (R12210, EC 1.14.11.-). Catalysed by beta-hydroxylase: SerAS13_3007.
  KDO2-lipid A => C16-KDO2-lipid A. Palmitoylphosphatidylcholine + KDO2-lipid A <=> 2-Acyl-sn-glycero-3-phosphocholine + C16-KDO2-lipid A (R12211, EC 2.3.1.251). Catalysed by lipid IVA palmitoyltransferase: SerAS13_0918.
  Octadecanoyl-[acyl-carrier protein] + H. pylori KDO2-lipid IVA <=> Stearoyl-KDO2-lipid IVA + Acyl-carrier protein (R12193, EC 2.3.1.-). Catalysed by Kdo2-lipid IVA lauroyltransferase/acyltransferase: SerAS13_1830.
  3-Deoxy-D-manno-octulosonyl-lipid IV(A) + CMP-3-deoxy-D-manno-octulosonate <=> Di[3-deoxy-D-manno-octulosonyl]-lipid IV(A) + CMP (R06285, EC 2.4.99.13). Catalysed by 3-deoxy-D-manno-octulosonic-acid transferase: SerAS13_4934.

Other genes on the map:
  SerAS13_4924: lipopolysaccharide heptosyltransferase I [K02841; EC 2.4.99.23]
  SerAS13_4923: lipopolysaccharide heptosyltransferase II [K02843; EC 2.4.99.24]
  SerAS13_4930: lipopolysaccharide heptosyltransferase III [K02849; EC 2.4.99.25]
  SerAS13_2904: glycosyl transferase family 2 [K19354; EC 2.4.1.-]
  SerAS13_4931: glycosyl transferase group 1 [K02844; EC 2.4.1.-]

Modules complete in this genome:
  KDO2-lipid A biosynthesis, Raetz pathway, LpxL-LpxM type (M00060)
